Arachidonic acid metabolism in Kangiella koreensis (strain DSM 16069 / KCTC 12182 / SW-125)
Subsystem of Path2Models BMID000000140461, a genome-scale metabolic model of Kangiella koreensis (strain DSM 16069 / KCTC 12182 / SW-125). It holds 5 reactions and 7 genes.
The model assigns no subsystems; reactions are grouped by the KEGG pathway of their KEGG reaction, so a group may be only a fragment of its pathway. Arrows are two-way because the pipeline did not curate directions.

1. Glutathione: 15-HPETE oxidoreductase, EC 1.11.1.9
   15(S)-HPETE(1-) + 2 glutathione <=> glutathione disulfide(2-) + H2O + 15(S)-HETE(1-)  (intracellular)
   Genes: Kkor_0762

2. Glutathione: 5-HPETE oxidoreductase, EC 1.11.1.9
   2 glutathione + 5(S)-HPTE <=> glutathione disulfide(2-) + H2O + 5-hydroxy-6E,8Z,11Z,14Z-icosatetraenoate  (intracellular)
   Genes: Kkor_0762

3. Phosphatidylcholine 2-acylhydrolase, EC 3.1.1.4
   arachidonate + 1-acylglycerophosphocholine <=> a 1,2-diacyl-sn-glycero-3-phosphocholine + H2O  (intracellular)
   Genes: Kkor_0588

4. (5-Glutamyl)-peptide:amino-acid 5-glutamyltransferase, EC 2.3.2.2
   H(+) + an L-amino acid + leukotriene C4 <=> 5-L-glutamyl amino acid + leukotriene D4  (intracellular)
   Genes: Kkor_1582 or Kkor_1697 or MetaCyc_GHCO_1619_MONOMER or MetaCyc_GHCO_1735_MONOMER

5. R05055, EC 2.3.2.-, 2.3.2.2, 3.4.13.19, 3.4.14.6
   H2O + leukotriene D4 <=> leukotriene E4(1-) + glycine  (intracellular)
   Genes: MetaCyc_GHCO_992_MONOMER